Cardiolipin Biosynthesis CL(16:0/20:3(11Z,14Z,17Z)/16:1(9Z)/18:0) (SMP0207214)

Organism: Homo sapiens
Category: Metabolic

Description
Cardiolipin (CL) is an important component of the inner mitochondrial membrane where it constitutes about 20% of the total lipid composition. It is essential for the optimal function of numerous enzymes that are involved in mitochondrial energy metabolism (Wikipedia). Cardiolipin biosynthesis occurs mainly in the mitochondria, but there also exists an alternative synthesis route for CDP-diacylglycerol that takes place in the endoplasmic reticulum. This second route may supplement this pathway. All membrane-localized enzymes are coloured dark green in the image. First, dihydroxyacetone phosphate (or glycerone phosphate) from glycolysis is used by the cytosolic enzyme glycerol-3-phosphate dehydrogenase [NAD(+)] to synthesize sn-glycerol 3-phosphate. Second, the mitochondrial outer membrane enzyme glycerol-3-phosphate acyltransferase esterifies an acyl-group to the sn-1 position of sn-glycerol 3-phosphate to form 1-acyl-sn-glycerol 3-phosphate (lysophosphatidic acid or LPA). Third, the enzyme 1-acyl-sn-glycerol-3-phosphate acyltransferase converts LPA into phosphatidic acid (PA or 1,2-diacyl-sn-glycerol 3-phosphate) by esterifying an acyl-group to the sn-2 position of the glycerol backbone. PA is then transferred to the inner mitochondrial membrane to continue cardiolipin synthesis. Fourth, magnesium-dependent phosphatidate cytidylyltransferase catalyzes the conversion of PA into CDP-diacylglycerol. Fifth, CDP-diacylglycerol--glycerol-3-phosphate 3-phosphatidyltransferase synthesizes phosphatidylglycerophosphate (PGP). Sixth, phosphatidylglycerophosphatase and protein-tyrosine phosphatase dephosphorylates PGP to form phosphatidylglycerol (PG). Last, cardiolipin synthase catalyzes the synthesis of cardiolipin by transferring a phosphatidyl group from a second CDP-diacylglycerol to PG. It requires a divalent metal cation cofactor.

Proteins
Glycerol-3-phosphate dehydrogenase [NAD(+)], cytoplasmic (GPD1, P21695); 1-Acyl-sn-glycerol-3-phosphate acyltransferase epsilon (AGPAT5, Q9NUQ2); Phosphatidate cytidylyltransferase 2 (CDS2, O95674); CDP-diacylglycerol--glycerol-3-phosphate 3-phosphatidyltransferase, mitochondrial (PGS1, Q32NB8); Phosphatidylglycerophosphatase and protein-tyrosine phosphatase 1 (PTPMT1, Q8WUK0); Cardiolipin synthase (CRLS1, Q9UJA2); Glycerol-3-phosphate acyltransferase

Genes in the diagram
GPAM

Metabolites
CDP-DG(16:1(9Z)/18:0); Coenzyme A; Cytidine monophosphate; Cytidine triphosphate; Dihydroxyacetone phosphate; Eicosatrienoyl-CoA; Glycerol 3-phosphate; Hydrogen Ion; LysoPA(16:0/0:0); NAD; NADH; PG(16:0/16:0); Phosphate; Pyrophosphate; Water

Reactions among these elements
1. Dihydroxyacetone phosphate + NADH => Glycerol 3-phosphate + NAD; catalysed by Glycerol-3-phosphate dehydrogenase [NAD(+)], cytoplasmic (GPD1)

References
PMID 16678169, PMID 21173190, PMID 22409430, PMID 16460752, PMID 24549054, PMID 7772607, PMID 14702039, PMID 17974005